# DNA replication - Melissococcus plutonius DAT561
KEGG pathway mpx03030
Organism: Melissococcus plutonius DAT561 (Prokaryotes > Bacteria > Bacilli > Melissococcus)
Derived from the reference map by orthology, which does not show that the pathway is active here.
Class: Genetic Information Processing > Replication and repair

A complex network of interacting proteins and enzymes is required for DNA replication. Generally, DNA replication follows a multistep enzymatic pathway. At the DNA replication fork, a DNA helicase (DnaB or MCM complex) precedes the DNA synthetic machinery and unwinds the duplex parental DNA in cooperation with the SSB or RPA. On the leading strand, replication occurs continuously in a 5 to 3 direction, whereas on the lagging strand, DNA replication occurs discontinuously by synthesis and joining of short Okazaki fragments. In prokaryotes, the leading strand replication apparatus consists of a DNA polymerase (pol III core), a sliding clamp (beta), and a clamp loader (gamma delta complex). The DNA primase (DnaG) is needed to form RNA primers. Normally, during replication of the lagging-strand DNA template, an RNA primer is removed either by an RNase H or by the 5 to 3 exonuclease activity of DNA pol I, and the DNA ligase joins the Okazaki fragments. In eukaryotes, three DNA polymerases (alpha, delta, and epsilon) have been identified. DNA primase forms a permanent complex with DNA polymerase alpha. PCNA and RFC function as a clamp and a clamp loader. FEN 1 and RNase H1 remove the RNA from the Okazaki fragments and DNA ligase I joins the DNA.

## Genes
MPD5_0296: exonuclease [K02342; EC 2.7.7.7]
MPD5_0616: DNA polymerase III subunit alpha [K02337; EC 2.7.7.7]
MPD5_1311: DNA polymerase III subunits gamma and tau [K02343; EC 2.7.7.7]
MPD5_1306: DNA polymerase III subunit delta' [K02341; EC 2.7.7.7]
MPD5_0706: DNA polymerase III subunit delta [K02340; EC 2.7.7.7]
MPD5_0002: DNA polymerase III beta subunit [K02338; EC 2.7.7.7]
MPD5_0012: replicative DNA helicase [K02314; EC 5.6.2.3]
MPD5_0804: DNA primase [K02316; EC 2.7.7.101]
MPD5_0008: single-stranded DNA-binding protein [K03111]
MPD5_0826: ribonuclease HII [K03470; EC 3.1.26.4]
MPD5_0665: ribonuclease HIII [K03471; EC 3.1.26.4]
MPD5_0433: DNA polymerase I [K02335; EC 2.7.7.7]
MPD5_1267: DNA ligase [K01972; EC 6.5.1.2]
